Biosynthesis of amino acids - Corynebacterium accolens
KEGG pathway cacc01230
Organism: Corynebacterium accolens (Prokaryotes > Bacteria > Actinomycetota > Corynebacterium)
Derived from the reference map by orthology, which does not show that the pathway is active here.
Class: Pathway map

This map presents a modular architecture of the biosynthesis pathways of twenty amino acids, which may be viewed as consisting of the core part and its extensions. The core part is the KEGG module for conversion of three-carbon compounds from glyceraldehyde-3P to pyruvate, together with the pathways around serine and glycine. This KEGG module is the most conserved one in the KEGG MODULE database and is found in almost all the completely sequenced genomes. The extensions are the pathways containing the reaction modules RM001, RM033, RM032, and RM002 for biosynthesis of branched-chain amino acids (left) and basic amino acids (bottom), and the pathways for biosynthesis of histidine and aromatic amino acids (top right). It is interesting to note that the so-called essential amino acids that cannot be synthesized in human and other organisms generally appear in these extensions. Furthermore, the bottom extension of basic amino acids appears to be most divergent containing multiple pathways for lysine biosynthesis and multiple gene sets for arginine biosynthesis.

## Valine/isoleucine biosynthesis, pyruvate => valine / 2-oxobutanoate => isoleucine (module M00019, complete in this genome)
1) Pyruvate => (S)-2-Acetolactate. (S)-2-Acetolactate + CO2 <=> 2 Pyruvate (R00226, EC 2.2.1.6). Catalysed by acetolactate synthase I/II/III large subunit: ilvG (CACC_00545), ilvB (CACC_05555); acetolactate synthase I/III small subunit: ilvH (CACC_05560).
2) (S)-2-Acetolactate <=> 3-Hydroxy-3-methyl-2-oxobutanoic acid (R05071, EC 1.1.1.86). Catalysed by ketol-acid reductoisomerase: ilvC (CACC_05565).
3) 3-Hydroxy-3-methyl-2-oxobutanoic acid => (R)-2,3-Dihydroxy-3-methylbutanoate. (R)-2,3-Dihydroxy-3-methylbutanoate + NADP+ <=> 3-Hydroxy-3-methyl-2-oxobutanoic acid + NADPH + H+ (R04440, EC 1.1.1.86). Catalysed by ketol-acid reductoisomerase: ilvC.
Alternative to steps 2-3: (S)-2-Acetolactate => (R)-2,3-Dihydroxy-3-methylbutanoate. (R)-2,3-Dihydroxy-3-methylbutanoate + NADP+ <=> (S)-2-Acetolactate + NADPH + H+ (R04439, EC 1.1.1.86). Catalysed by ketol-acid reductoisomerase: ilvC.
4) (R)-2,3-Dihydroxy-3-methylbutanoate => 3-Methyl-2-oxobutanoic acid. (R)-2,3-Dihydroxy-3-methylbutanoate <=> 3-Methyl-2-oxobutanoic acid + H2O (R04441, EC 4.2.1.9). Catalysed by dihydroxy-acid dehydratase: ilvD (CACC_05545).
5) 3-Methyl-2-oxobutanoic acid <=> L-Valine. L-Valine + 2-Oxoglutarate <=> 3-Methyl-2-oxobutanoic acid + L-Glutamate (R01214, EC 2.6.1.42). Catalysed by branched-chain amino acid aminotransferase: ilvE (CACC_08380).
6) New starting compound: 2-Oxobutanoate => (S)-2-Aceto-2-hydroxybutanoate. Pyruvate + 2-Oxobutanoate <=> (S)-2-Aceto-2-hydroxybutanoate + CO2 (R08648, EC 2.2.1.6). Catalysed by acetolactate synthase I/II/III large subunit: ilvG, ilvB; acetolactate synthase I/III small subunit: ilvH.
7) (S)-2-Aceto-2-hydroxybutanoate <=> (R)-3-Hydroxy-3-methyl-2-oxopentanoate (R05069, EC 1.1.1.86). Catalysed by ketol-acid reductoisomerase: ilvC.
8) (R)-3-Hydroxy-3-methyl-2-oxopentanoate => (R)-2,3-Dihydroxy-3-methylpentanoate. (R)-2,3-Dihydroxy-3-methylpentanoate + NADP+ <=> (R)-3-Hydroxy-3-methyl-2-oxopentanoate + NADPH + H+ (R05068, EC 1.1.1.86). Catalysed by ketol-acid reductoisomerase: ilvC.
9) (R)-2,3-Dihydroxy-3-methylpentanoate => (S)-3-Methyl-2-oxopentanoic acid. (R)-2,3-Dihydroxy-3-methylpentanoate <=> (S)-3-Methyl-2-oxopentanoic acid + H2O (R05070, EC 4.2.1.9). Catalysed by dihydroxy-acid dehydratase: ilvD.
10) (S)-3-Methyl-2-oxopentanoic acid <=> L-Isoleucine. L-Isoleucine + 2-Oxoglutarate <=> (S)-3-Methyl-2-oxopentanoic acid + L-Glutamate (R02199, EC 2.6.1.42). Catalysed by branched-chain amino acid aminotransferase: ilvE.

## Lysine biosynthesis, succinyl-DAP pathway, aspartate => lysine (module M00016, complete in this genome)
1) L-Aspartate => 4-Phospho-L-aspartate. ATP + L-Aspartate <=> ADP + 4-Phospho-L-aspartate (R00480, EC 2.7.2.4). Catalysed by aspartate kinase: lysC (CACC_01070).
2) 4-Phospho-L-aspartate => L-Aspartate 4-semialdehyde. L-Aspartate 4-semialdehyde + Orthophosphate + NADP+ <=> 4-Phospho-L-aspartate + NADPH + H+ (R02291, EC 1.2.1.11). Catalysed by aspartate-semialdehyde dehydrogenase: asd (CACC_01075).
3) L-Aspartate 4-semialdehyde => (2S,4S)-4-Hydroxy-2,3,4,5-tetrahydrodipicolinate. L-Aspartate 4-semialdehyde + Pyruvate <=> (2S,4S)-4-Hydroxy-2,3,4,5-tetrahydrodipicolinate + H2O (R10147, EC 4.3.3.7). Catalysed by 4-hydroxy-tetrahydrodipicolinate synthase: dapA1 (CACC_07495), dapA2 (CACC_10930).
4) (2S,4S)-4-Hydroxy-2,3,4,5-tetrahydrodipicolinate => 2,3,4,5-Tetrahydrodipicolinate. 2,3,4,5-Tetrahydrodipicolinate + NAD+ + H2O <=> (2S,4S)-4-Hydroxy-2,3,4,5-tetrahydrodipicolinate + NADH + H+ (R04198, EC 1.17.1.8). Catalysed by 4-hydroxy-tetrahydrodipicolinate reductase: dapB (CACC_07505). Alternatively: 2,3,4,5-Tetrahydrodipicolinate + NADP+ + H2O <=> (2S,4S)-4-Hydroxy-2,3,4,5-tetrahydrodipicolinate + NADPH + H+ (R04199, EC 1.17.1.8). Catalysed by 4-hydroxy-tetrahydrodipicolinate reductase: dapB.
5) 2,3,4,5-Tetrahydrodipicolinate => N-Succinyl-2-L-amino-6-oxoheptanedioate. Succinyl-CoA + 2,3,4,5-Tetrahydrodipicolinate + H2O <=> CoA + N-Succinyl-2-L-amino-6-oxoheptanedioate (R04365, EC 2.3.1.117). Catalysed by 2,3,4,5-tetrahydropyridine-2,6-dicarboxylate N-succinyltransferase: dapD (CACC_04885).
6) N-Succinyl-2-L-amino-6-oxoheptanedioate => N-Succinyl-LL-2,6-diaminoheptanedioate. N-Succinyl-LL-2,6-diaminoheptanedioate + 2-Oxoglutarate <=> N-Succinyl-2-L-amino-6-oxoheptanedioate + L-Glutamate (R04475, EC 2.6.1.17). Catalysed by acetylornithine/N-succinyldiaminopimelate aminotransferase: argD (CACC_05935).
7) N-Succinyl-LL-2,6-diaminoheptanedioate => LL-2,6-Diaminoheptanedioate. N-Succinyl-LL-2,6-diaminoheptanedioate + H2O <=> Succinate + LL-2,6-Diaminoheptanedioate (R02734, EC 3.5.1.18). Catalysed by succinyl-diaminopimelate desuccinylase: dapE2 (CACC_04895).
8) LL-2,6-Diaminoheptanedioate <=> meso-2,6-Diaminoheptanedioate (R02735, EC 5.1.1.7). Catalysed by diaminopimelate epimerase: dapF (CACC_07385).
9) meso-2,6-Diaminoheptanedioate => L-Lysine. meso-2,6-Diaminoheptanedioate <=> L-Lysine + CO2 (R00451, EC 4.1.1.20). Catalysed by diaminopimelate decarboxylase: lysA (CACC_05165).

## Methionine biosynthesis, aspartate => homoserine => methionine (module M00017, complete in this genome)
1) L-Aspartate => 4-Phospho-L-aspartate. Reaction R00480 (lysC), as in step 1 of module M00016.
2) 4-Phospho-L-aspartate => L-Aspartate 4-semialdehyde. Reaction R02291 (asd), as in step 2 of module M00016.
3) L-Aspartate 4-semialdehyde => L-Homoserine. L-Homoserine + NAD+ <=> L-Aspartate 4-semialdehyde + NADH + H+ (R01773, EC 1.1.1.3). Catalysed by homoserine dehydrogenase: hom (CACC_05170). Alternatively: L-Homoserine + NADP+ <=> L-Aspartate 4-semialdehyde + NADPH + H+ (R01775, EC 1.1.1.3). Catalysed by homoserine dehydrogenase: hom.
4) L-Homoserine => O-Succinyl-L-homoserine. Succinyl-CoA + L-Homoserine <=> CoA + O-Succinyl-L-homoserine (R01777, EC 2.3.1.46). Catalysed by homoserine O-acetyltransferase/O-succinyltransferase: metX (CACC_02830).
5) O-Succinyl-L-homoserine => L-Cystathionine. O-Succinyl-L-homoserine + L-Cysteine <=> L-Cystathionine + Succinate (R03260, EC 2.5.1.48). Catalysed by cystathionine gamma-synthase: metB (CACC_09385).
6) From the product of step 3: L-Homoserine => O-Phospho-L-homoserine. ATP + L-Homoserine <=> ADP + O-Phospho-L-homoserine (R01771, EC 2.7.1.39). Catalysed by homoserine kinase: thrB (CACC_05175).
7) O-Phospho-L-homoserine => L-Cystathionine. Reaction R13363. No gene is listed for this step.
8) L-Cystathionine => L-Homocysteine. L-Cystathionine + H2O <=> L-Homocysteine + Ammonia + Pyruvate (R01286, EC 4.4.1.13). Catalysed by cysteine-S-conjugate beta-lyase: patB (CACC_08990).
9) L-Homocysteine => L-Methionine. 5-Methyltetrahydropteroyltri-L-glutamate + L-Homocysteine <=> Tetrahydropteroyltri-L-glutamate + L-Methionine (R04405, EC 2.1.1.14). Catalysed by 5-methyltetrahydropteroyltriglutamate--homocysteine methyltransferase: metE (CACC_00120).

## Histidine biosynthesis, PRPP => histidine (module M00026, complete in this genome)
1) 5-Phospho-alpha-D-ribose 1-diphosphate => 1-(5-Phospho-D-ribosyl)-ATP. 1-(5-Phospho-D-ribosyl)-ATP + Diphosphate <=> ATP + 5-Phospho-alpha-D-ribose 1-diphosphate (R01071, EC 2.4.2.17). Catalysed by ATP phosphoribosyltransferase: hisG (CACC_06440).
2) 1-(5-Phospho-D-ribosyl)-ATP => Phosphoribosyl-AMP. 1-(5-Phospho-D-ribosyl)-ATP + H2O <=> Phosphoribosyl-AMP + Diphosphate (R04035, EC 3.6.1.31). Catalysed by phosphoribosyl-ATP pyrophosphohydrolase: hisE (CACC_06445).
3) Phosphoribosyl-AMP => 5-(5-Phospho-D-ribosylaminoformimino)-1-(5-phosphoribosyl)-imidazole-4-carboxamide. Phosphoribosyl-AMP + H2O <=> 5-(5-Phospho-D-ribosylaminoformimino)-1-(5-phosphoribosyl)-imidazole-4-carboxamide (R04037, EC 3.5.4.19). Catalysed by phosphoribosyl-AMP cyclohydrolase: CACC_07955.
4) 5-(5-Phospho-D-ribosylaminoformimino)-1-(5-phosphoribosyl)-imidazole-4-carboxamide <=> N-(5'-Phospho-D-1'-ribulosylformimino)-5-amino-1-(5''-phospho-D-ribosyl)-4-imidazolecarboxamide (R04640, EC 5.3.1.16). Catalysed by phosphoribosyl isomerase A: hisA (CACC_07970).
5) N-(5'-Phospho-D-1'-ribulosylformimino)-5-amino-1-(5''-phospho-D-ribosyl)-4-imidazolecarboxamide => D-erythro-1-(Imidazol-4-yl)glycerol 3-phosphate. N-(5'-Phospho-D-1'-ribulosylformimino)-5-amino-1-(5''-phospho-D-ribosyl)-4-imidazolecarboxamide + L-Glutamine <=> D-erythro-1-(Imidazol-4-yl)glycerol 3-phosphate + 1-(5'-Phosphoribosyl)-5-amino-4-imidazolecarboxamide + L-Glutamate (R04558, EC 4.3.2.10). Catalysed by imidazole glycerol-phosphate synthase subunit HisF: hisF (CACC_07960); imidazole glycerol-phosphate synthase subunit HisH: hisH (CACC_07975).
6) D-erythro-1-(Imidazol-4-yl)glycerol 3-phosphate => 3-(Imidazol-4-yl)-2-oxopropyl phosphate. D-erythro-1-(Imidazol-4-yl)glycerol 3-phosphate <=> 3-(Imidazol-4-yl)-2-oxopropyl phosphate + H2O (R03457, EC 4.2.1.19). Catalysed by imidazoleglycerol-phosphate dehydratase: hisB (CACC_07990).
7) 3-(Imidazol-4-yl)-2-oxopropyl phosphate => L-Histidinol phosphate. L-Histidinol phosphate + 2-Oxoglutarate <=> 3-(Imidazol-4-yl)-2-oxopropyl phosphate + L-Glutamate (R03243, EC 2.6.1.9). Catalysed by histidinol-phosphate aminotransferase: pat1 (CACC_00525), pat2 (CACC_00760), hisC (CACC_07995).
8) L-Histidinol phosphate => L-Histidinol. L-Histidinol phosphate + H2O <=> L-Histidinol + Orthophosphate (R03013, EC 3.1.3.15). Catalysed by histidinol-phosphatase: hisN (CACC_03715).
9) L-Histidinol => L-Histidinal. L-Histidinol + NAD+ <=> L-Histidinal + NADH + H+ (R03012, EC 1.1.1.23). Catalysed by histidinol dehydrogenase: hisD (CACC_08000).
10) L-Histidinal => L-Histidine. L-Histidinal + H2O + NAD+ <=> L-Histidine + NADH + H+ (R01163, EC 1.1.1.23). Catalysed by histidinol dehydrogenase: hisD.

## Tryptophan biosynthesis, chorismate => tryptophan (module M00023, complete in this genome)
1) Chorismate => Anthranilate. Chorismate + Ammonia <=> Anthranilate + Pyruvate + H2O (R00985, EC 4.1.3.27). Catalysed by anthranilate synthase component I: trpE (CACC_11565); anthranilate synthase component II: trpG (CACC_11570). Alternatively: Chorismate + L-Glutamine <=> Anthranilate + Pyruvate + L-Glutamate (R00986, EC 4.1.3.27). Catalysed by anthranilate synthase component I: trpE; anthranilate synthase component II: trpG.
2) Anthranilate => N-(5-Phospho-D-ribosyl)anthranilate. N-(5-Phospho-D-ribosyl)anthranilate + Diphosphate <=> Anthranilate + 5-Phospho-alpha-D-ribose 1-diphosphate (R01073, EC 2.4.2.18). Catalysed by anthranilate phosphoribosyltransferase: trpGD (CACC_11575).
3) N-(5-Phospho-D-ribosyl)anthranilate <=> 1-(2-Carboxyphenylamino)-1-deoxy-D-ribulose 5-phosphate (R03509, EC 5.3.1.24). Catalysed by indole-3-glycerol phosphate synthase / phosphoribosylanthranilate isomerase: trpC2 (CACC_11580); phosphoribosyl isomerase A: hisA.
4) 1-(2-Carboxyphenylamino)-1-deoxy-D-ribulose 5-phosphate => Indoleglycerol phosphate. 1-(2-Carboxyphenylamino)-1-deoxy-D-ribulose 5-phosphate <=> Indoleglycerol phosphate + CO2 + H2O (R03508, EC 4.1.1.48). Catalysed by indole-3-glycerol phosphate synthase: trpC1 (CACC_07945); indole-3-glycerol phosphate synthase / phosphoribosylanthranilate isomerase: trpC2.
5) Indoleglycerol phosphate => L-Tryptophan. L-Serine + Indoleglycerol phosphate <=> L-Tryptophan + D-Glyceraldehyde 3-phosphate + H2O (R02722, EC 4.2.1.20). Catalysed by tryptophan synthase alpha chain: trpA (CACC_11590); tryptophan synthase beta chain: trpB (CACC_11585).

## Glycolysis, core module involving three-carbon compounds (module M00002, complete in this genome)
1) Glycerone phosphate <=> D-Glyceraldehyde 3-phosphate. D-Glyceraldehyde 3-phosphate <=> Glycerone phosphate (R01015, EC 5.3.1.1). Catalysed by triosephosphate isomerase (TIM): tpiA (CACC_06685).
2) D-Glyceraldehyde 3-phosphate <=> 3-Phospho-D-glyceroyl phosphate. D-Glyceraldehyde 3-phosphate + Orthophosphate + NAD+ <=> 3-Phospho-D-glyceroyl phosphate + NADH + H+ (R01061, EC 1.2.1.12). Catalysed by glyceraldehyde 3-phosphate dehydrogenase (phosphorylating): gap1 (CACC_04390), gap2 (CACC_06695).
3) 3-Phospho-D-glyceroyl phosphate <=> 3-Phospho-D-glycerate. ATP + 3-Phospho-D-glycerate <=> ADP + 3-Phospho-D-glyceroyl phosphate (R01512, EC 2.7.2.3). Catalysed by phosphoglycerate kinase: pgk (CACC_06690).
4) 3-Phospho-D-glycerate <=> 2-Phospho-D-glycerate. 2-Phospho-D-glycerate <=> 3-Phospho-D-glycerate (R01518, EC 5.4.2.11). Catalysed by 2,3-bisphosphoglycerate-dependent phosphoglycerate mutase: gpmA (CACC_01730).
5) 2-Phospho-D-glycerate <=> Phosphoenolpyruvate. 2-Phospho-D-glycerate <=> Phosphoenolpyruvate + H2O (R00658, EC 4.2.1.11). Catalysed by enolase 1/2/3: eno (CACC_04545).
6) Phosphoenolpyruvate => Pyruvate. ATP + Pyruvate <=> ADP + Phosphoenolpyruvate (R00200, EC 2.7.1.40). Catalysed by pyruvate kinase: pyk (CACC_07935).

## Ornithine biosynthesis, glutamate => ornithine (module M00028, complete in this genome)
1) L-Glutamate => N-Acetyl-L-glutamate. Acetyl-CoA + L-Glutamate <=> CoA + N-Acetyl-L-glutamate (R00259, EC 2.3.1.1). Catalysed by glutamate N-acetyltransferase / amino-acid N-acetyltransferase: argJ (CACC_05925); N-acetylglutamate synthase: bar (CACC_10450).
2) N-Acetyl-L-glutamate => N-Acetyl-L-glutamate 5-phosphate. ATP + N-Acetyl-L-glutamate <=> ADP + N-Acetyl-L-glutamate 5-phosphate (R02649, EC 2.7.2.8). Catalysed by acetylglutamate kinase: argB (CACC_05930).
3) N-Acetyl-L-glutamate 5-phosphate => N-Acetyl-L-glutamate 5-semialdehyde. N-Acetyl-L-glutamate 5-semialdehyde + Orthophosphate + NADP+ <=> N-Acetyl-L-glutamate 5-phosphate + NADPH + H+ (R03443, EC 1.2.1.38). Catalysed by N-acetyl-gamma-glutamyl-phosphate reductase: argC (CACC_05920).
4) N-Acetyl-L-glutamate 5-semialdehyde => N-Acetylornithine. N-Acetylornithine + 2-Oxoglutarate <=> N-Acetyl-L-glutamate 5-semialdehyde + L-Glutamate (R02283, EC 2.6.1.11). Catalysed by acetylornithine/N-succinyldiaminopimelate aminotransferase: argD.
5) N-Acetylornithine => L-Ornithine. N-Acetylornithine + L-Glutamate <=> L-Ornithine + N-Acetyl-L-glutamate (R02282, EC 2.3.1.35). Catalysed by glutamate N-acetyltransferase / amino-acid N-acetyltransferase: argJ.

## Pentose phosphate pathway, non-oxidative phase, fructose-6P => ribose-5P (module M00007, complete in this genome)
1) D-Fructose 6-phosphate + D-Glyceraldehyde 3-phosphate <=> D-Erythrose 4-phosphate + D-Xylulose 5-phosphate (R01067, EC 2.2.1.1). Catalysed by transketolase: tkt (CACC_06655).
2) D-Erythrose 4-phosphate + D-Fructose 6-phosphate <=> Sedoheptulose 7-phosphate + D-Glyceraldehyde 3-phosphate. Sedoheptulose 7-phosphate + D-Glyceraldehyde 3-phosphate <=> D-Erythrose 4-phosphate + D-Fructose 6-phosphate (R08575, EC 2.2.1.2). Catalysed by transaldolase: tal (CACC_06660).
3) Sedoheptulose 7-phosphate + D-Glyceraldehyde 3-phosphate <=> D-Ribose 5-phosphate + D-Xylulose 5-phosphate (R01641, EC 2.2.1.1). Catalysed by transketolase: tkt.
4) D-Xylulose 5-phosphate <=> D-Ribulose 5-phosphate. D-Ribulose 5-phosphate <=> D-Xylulose 5-phosphate (R01529, EC 5.1.3.1). Catalysed by ribulose-phosphate 3-epimerase: rpe (CACC_06750).
5) D-Ribulose 5-phosphate <=> D-Ribose 5-phosphate. D-Ribose 5-phosphate <=> D-Ribulose 5-phosphate (R01056, EC 5.3.1.6). Catalysed by ribose 5-phosphate isomerase B: rpiB (CACC_09355).

## Serine biosynthesis, glycerate-3P => serine (module M00020, complete in this genome)
1) 3-Phospho-D-glycerate <=> 3-Phosphonooxypyruvate. 3-Phospho-D-glycerate + NAD+ <=> 3-Phosphonooxypyruvate + NADH + H+ (R01513, EC 1.1.1.95). Catalysed by D-3-phosphoglycerate dehydrogenase / 2-oxoglutarate reductase: serA (CACC_05580).
2) 3-Phosphonooxypyruvate <=> O-Phospho-L-serine. O-Phospho-L-serine + 2-Oxoglutarate <=> 3-Phosphonooxypyruvate + L-Glutamate (R04173, EC 2.6.1.52). Catalysed by phosphoserine aminotransferase: serC (CACC_03870).
3) O-Phospho-L-serine => L-Serine. O-Phospho-L-serine + H2O <=> L-Serine + Orthophosphate (R00582, EC 3.1.3.3). Catalysed by phosphoserine phosphatase: serB2 (CACC_09630).

## Citrate cycle, first carbon oxidation, oxaloacetate => 2-oxoglutarate (module M00010, complete in this genome)
1) Oxaloacetate + Acetyl-CoA => Citrate. Citrate + CoA <=> Acetyl-CoA + H2O + Oxaloacetate (R00351, EC 2.3.3.1, 2.3.3.5). Catalysed by citrate synthase: gltA2 (CACC_03875); 2-methylcitrate synthase: prpC2 (CACC_03030).
2) Citrate => Isocitrate. Citrate <=> cis-Aconitate + H2O (R01325, EC 4.2.1.3). Catalysed by aconitate hydratase: acn (CACC_06535). Then: Isocitrate <=> cis-Aconitate + H2O (R01900, EC 4.2.1.3). Catalysed by aconitate hydratase: acn. Alternatively: Citrate <=> Isocitrate (R01324, EC 4.2.1.3). Catalysed by aconitate hydratase: acn.
3) Isocitrate => 2-Oxoglutarate. Isocitrate + NADP+ <=> Oxalosuccinate + NADPH + H+ (R01899, EC 1.1.1.42). Catalysed by isocitrate dehydrogenase: icd (CACC_02920). Then: Oxalosuccinate <=> 2-Oxoglutarate + CO2 (R00268, EC 1.1.1.42). Catalysed by isocitrate dehydrogenase: icd. Alternatively: Isocitrate + NADP+ <=> 2-Oxoglutarate + CO2 + NADPH + H+ (R00267, EC 1.1.1.42). Catalysed by isocitrate dehydrogenase: icd.

## Proline biosynthesis, glutamate => proline (module M00015, complete in this genome)
1) L-Glutamate => L-Glutamyl 5-phosphate. ATP + L-Glutamate <=> ADP + L-Glutamyl 5-phosphate (R00239, EC 2.7.2.11). Catalysed by glutamate 5-kinase: proB (CACC_09185).
2) L-Glutamyl 5-phosphate => L-Glutamate 5-semialdehyde. L-Glutamate 5-semialdehyde + Orthophosphate + NADP+ <=> L-Glutamyl 5-phosphate + NADPH + H+ (R03313, EC 1.2.1.41). Catalysed by glutamate-5-semialdehyde dehydrogenase: proA (CACC_09150).
3) L-Glutamate 5-semialdehyde => (S)-1-Pyrroline-5-carboxylate. L-Glutamate 5-semialdehyde <=> (S)-1-Pyrroline-5-carboxylate + H2O (R03314). Non-enzymatic.
4) (S)-1-Pyrroline-5-carboxylate => L-Proline. L-Proline + NADP+ <=> (S)-1-Pyrroline-5-carboxylate + NADPH + H+ (R01251, EC 1.5.1.2). Catalysed by pyrroline-5-carboxylate reductase: proC (CACC_01760).

## Arginine biosynthesis, ornithine => arginine (module M00844, complete in this genome)
1) Carbamoyl phosphate + L-Ornithine => L-Citrulline. Carbamoyl phosphate + L-Ornithine <=> Orthophosphate + L-Citrulline (R01398, EC 2.1.3.3). Catalysed by ornithine carbamoyltransferase: argF (CACC_05940).
2) L-Citrulline + L-Aspartate => N-(L-Arginino)succinate. ATP + L-Citrulline + L-Aspartate <=> AMP + Diphosphate + N-(L-Arginino)succinate (R01954, EC 6.3.4.5). Catalysed by argininosuccinate synthase: argG (CACC_05950).
3) N-(L-Arginino)succinate => L-Arginine + Fumarate. N-(L-Arginino)succinate <=> Fumarate + L-Arginine (R01086, EC 4.3.2.1). Catalysed by argininosuccinate lyase: argH (CACC_05955).

## Cysteine biosynthesis, serine => cysteine (module M00021, complete in this genome)
1) L-Serine => O-Acetyl-L-serine. L-Serine + Acetyl-CoA <=> O-Acetyl-L-serine + CoA (R00586, EC 2.3.1.30). Catalysed by serine O-acetyltransferase: cysE (CACC_09795).
2) O-Acetyl-L-serine + Hydrogen sulfide => L-Cysteine. O-Acetyl-L-serine + Hydrogen sulfide <=> L-Cysteine + Acetate (R00897, EC 2.5.1.47). Catalysed by cysteine synthase: cysK1 (CACC_09790).

## Shikimate pathway, phosphoenolpyruvate + erythrose-4P => chorismate (module M00022, partly present)
1) Phosphoenolpyruvate + D-Erythrose 4-phosphate => 2-Dehydro-3-deoxy-D-arabino-heptonate 7-phosphate. Phosphoenolpyruvate + D-Erythrose 4-phosphate + H2O <=> 2-Dehydro-3-deoxy-D-arabino-heptonate 7-phosphate + Orthophosphate (R01826, EC 2.5.1.54). Catalysed by 3-deoxy-7-phosphoheptulonate synthase: aroG (CACC_08285).
2) 2-Dehydro-3-deoxy-D-arabino-heptonate 7-phosphate => 3-Dehydroquinate. 2-Dehydro-3-deoxy-D-arabino-heptonate 7-phosphate <=> 3-Dehydroquinate + Orthophosphate (R03083, EC 4.2.3.4). Catalysed by 3-dehydroquinate synthase: aroB (CACC_06870).
3) 3-Dehydroquinate => 3-Dehydroshikimate. 3-Dehydroquinate <=> 3-Dehydroshikimate + H2O (R03084, EC 4.2.1.10). Catalysed by 3-dehydroquinate dehydratase II: aroQ (CACC_06865).
4) 3-Dehydroshikimate => Shikimate. Reaction R02413. No gene is listed for this step.
5) Shikimate => Shikimate 3-phosphate. ATP + Shikimate <=> ADP + Shikimate 3-phosphate (R02412, EC 2.7.1.71). Catalysed by shikimate kinase: aroK (CACC_06875).
6) Shikimate 3-phosphate => 5-O-(1-Carboxyvinyl)-3-phosphoshikimate. Phosphoenolpyruvate + Shikimate 3-phosphate <=> Orthophosphate + 5-O-(1-Carboxyvinyl)-3-phosphoshikimate (R03460, EC 2.5.1.19). Catalysed by 3-phosphoshikimate 1-carboxyvinyltransferase: aroA (CACC_03515).
7) 5-O-(1-Carboxyvinyl)-3-phosphoshikimate => Chorismate. 5-O-(1-Carboxyvinyl)-3-phosphoshikimate <=> Chorismate + Orthophosphate (R01714, EC 4.2.3.5). Catalysed by chorismate synthase: aroC (CACC_06880).

## Phenylalanine biosynthesis, chorismate => phenylpyruvate => phenylalanine (module M00024, partly present)
1) Chorismate <=> Prephenate (R01715, EC 5.4.99.5). Catalysed by chorismate mutase: CACC_04060.
2) Prephenate => Phenylpyruvate. Prephenate <=> Phenylpyruvate + H2O + CO2 (R01373, EC 4.2.1.51). Catalysed by prephenate dehydratase: pheA (CACC_11180).
3) Phenylpyruvate => L-Phenylalanine. L-Phenylalanine + 2-Oxoglutarate <=> Phenylpyruvate + L-Glutamate (R00694, EC 2.6.1.9). Catalysed by histidinol-phosphate aminotransferase: pat1, pat2, hisC.

## Tyrosine biosynthesis, chorismate => HPP => tyrosine (module M00025, partly present)
1) Chorismate => Prephenate. Reaction R01715 (CACC_04060), as in step 1 of module M00024.
2) Prephenate => 3-(4-Hydroxyphenyl)pyruvate. Prephenate + NAD+ <=> 3-(4-Hydroxyphenyl)pyruvate + CO2 + NADH + H+ (R01728, EC 1.3.1.12). Catalysed by prephenate dehydrogenase: CACC_00890.
3) 3-(4-Hydroxyphenyl)pyruvate => L-Tyrosine. L-Tyrosine + 2-Oxoglutarate <=> 3-(4-Hydroxyphenyl)pyruvate + L-Glutamate (R00734, EC 2.6.1.9). Catalysed by histidinol-phosphate aminotransferase: pat1, pat2, hisC.

## Isoleucine biosynthesis, pyruvate => 2-oxobutanoate (module M00535, partly present)
1) Pyruvate => (R)-2-Methylmalate. Reaction R07399. No gene is listed for this step.
2) (R)-2-Methylmalate => 2-Methylmaleate. (R)-2-Methylmalate <=> 2-Methylmaleate + H2O (R03896, EC 4.2.1.35). Catalysed by 3-isopropylmalate/(R)-2-methylmalate dehydratase large subunit: leuC (CACC_05700); 3-isopropylmalate/(R)-2-methylmalate dehydratase small subunit: leuD (CACC_05705).
3) 2-Methylmaleate => D-erythro-3-Methylmalate. 2-Methylmaleate + H2O <=> D-erythro-3-Methylmalate (R03898, EC 4.2.1.35). Catalysed by 3-isopropylmalate/(R)-2-methylmalate dehydratase large subunit: leuC; 3-isopropylmalate/(R)-2-methylmalate dehydratase small subunit: leuD.
4) D-erythro-3-Methylmalate => 2-Oxobutanoate. 2-Oxobutanoate + CO2 + NADH + H+ <=> D-erythro-3-Methylmalate + NAD+ (R00994, EC 1.1.1.85). Catalysed by 3-isopropylmalate dehydrogenase: leuB (CACC_05585).

## Cysteine biosynthesis, methionine => cysteine (module M00609, partly present)
1) L-Methionine => S-Adenosyl-L-methionine. Orthophosphate + Diphosphate + S-Adenosyl-L-methionine <=> ATP + L-Methionine + H2O (R00177, EC 2.5.1.6). Catalysed by S-adenosylmethionine synthetase: metK (CACC_06775).
2) S-Adenosyl-L-methionine => S-Adenosyl-L-homocysteine. Reaction R10404. No gene is listed for this step.
3) S-Adenosyl-L-homocysteine => S-Ribosyl-L-homocysteine. S-Adenosyl-L-homocysteine + H2O <=> S-Ribosyl-L-homocysteine + Adenine (R00194, EC 3.2.2.9). Catalysed by adenosylhomocysteine nucleosidase: mtnN (CACC_10695).
4) S-Ribosyl-L-homocysteine => L-Homocysteine. S-Ribosyl-L-homocysteine <=> (S)-4,5-Dihydroxypentane-2,3-dione + L-Homocysteine (R01291, EC 4.4.1.21). Catalysed by S-ribosylhomocysteine lyase: luxS (CACC_01695).
5) L-Homocysteine => L-Cystathionine. Reaction R10305. No gene is listed for this step.
6) L-Cystathionine => L-Cysteine. Reaction R01001. No gene is listed for this step.

## Formaldehyde assimilation, ribulose monophosphate pathway (module M00345, partly present)
1) D-Ribulose 5-phosphate + Formaldehyde <=> D-arabino-Hex-3-ulose 6-phosphate. Reaction R05338. No gene is listed for this step.
2) D-arabino-Hex-3-ulose 6-phosphate <=> D-Fructose 6-phosphate. Reaction R05339. No gene is listed for this step.
3) D-Fructose 6-phosphate <=> D-Fructose 1,6-bisphosphate. ATP + D-Fructose 6-phosphate <=> ADP + D-Fructose 1,6-bisphosphate (R00756, EC 2.7.1.11). Catalysed by ATP-dependent phosphofructokinase / diphosphate-dependent phosphofructokinase: pfkA (CACC_05480).
4) D-Fructose 1,6-bisphosphate <=> D-Glyceraldehyde 3-phosphate. D-Fructose 1,6-bisphosphate <=> Glycerone phosphate + D-Glyceraldehyde 3-phosphate (R01068, EC 4.1.2.13). Catalysed by fructose-bisphosphate aldolase, class II: fba (CACC_10550).

## Further reactions
L-Threonine => 2-Oxobutanoate. L-Threonine <=> 2-Oxobutanoate + Ammonia (R00996, EC 4.3.1.19). Catalysed by threonine dehydratase: ilvA (CACC_08055).
O-Phospho-L-homoserine => L-Threonine. O-Phospho-L-homoserine + H2O <=> L-Threonine + Orthophosphate (R01466, EC 4.2.3.1). Catalysed by threonine synthase: thrC (CACC_08475).
L-Arogenate => L-Phenylalanine. L-Arogenate <=> L-Phenylalanine + H2O + CO2 (R00691, EC 4.2.1.51). Catalysed by prephenate dehydratase: pheA.
D-Ribose 5-phosphate => 5-Phospho-alpha-D-ribose 1-diphosphate. ATP + D-Ribose 5-phosphate <=> AMP + 5-Phospho-alpha-D-ribose 1-diphosphate (R01049, EC 2.7.6.1). Catalysed by ribose-phosphate pyrophosphokinase: prs (CACC_04450).
Pyruvate => Oxaloacetate. ATP + Pyruvate + HCO3- <=> ADP + Orthophosphate + Oxaloacetate (R00344, EC 6.4.1.1). Catalysed by pyruvate carboxylase: cfiB (CACC_03035).
3-Methyl-2-oxobutanoic acid => alpha-Isopropylmalate. alpha-Isopropylmalate + CoA <=> Acetyl-CoA + 3-Methyl-2-oxobutanoic acid + H2O (R01213, EC 2.3.3.13). Catalysed by 2-isopropylmalate synthase: leuA (CACC_01055).
alpha-Isopropylmalate => (2R,3S)-3-Isopropylmalate. (2R,3S)-3-Isopropylmalate <=> alpha-Isopropylmalate (R10170, EC 4.2.1.33). Catalysed by 3-isopropylmalate/(R)-2-methylmalate dehydratase large subunit: leuC; 3-isopropylmalate/(R)-2-methylmalate dehydratase small subunit: leuD.
(2R,3S)-3-Isopropylmalate => 4-Methyl-2-oxopentanoate. (2R,3S)-3-Isopropylmalate + NAD+ <=> 4-Methyl-2-oxopentanoate + CO2 + NADH + H+ (R10052, EC 1.1.1.85). Catalysed by 3-isopropylmalate dehydrogenase: leuB.
L-Aspartate => L-Asparagine. ATP + L-Aspartate + L-Glutamine + H2O <=> AMP + Diphosphate + L-Asparagine + L-Glutamate (R00578, EC 6.3.5.4). Catalysed by asparagine synthase (glutamine-hydrolysing): asnB (CACC_08360).
L-Glutamate => L-Glutamine. ATP + L-Glutamate + Ammonia <=> ADP + Orthophosphate + L-Glutamine (R00253, EC 6.3.1.2). Catalysed by glutamine synthetase: glnA1 (CACC_08440), glnA2 (CACC_08510).
Glycine <=> L-Serine. 5,10-Methylenetetrahydrofolate + Glycine + H2O <=> Tetrahydrofolate + L-Serine (R00945, EC 2.1.2.1). Catalysed by glycine hydroxymethyltransferase: glyA1 (CACC_04620).
L-Serine => Pyruvate. L-Serine <=> Pyruvate + Ammonia (R00220, EC 4.3.1.17, 4.3.1.19). Catalysed by L-serine dehydratase: tdcG (CACC_06940), sdaA (CACC_07255); threonine dehydratase: ilvA.
L-Ornithine => L-Proline. L-Ornithine <=> L-Proline + Ammonia (R00671, EC 4.3.1.12). Catalysed by ornithine cyclodeaminase: rapL (CACC_05965).
2-Oxoglutarate <=> L-Glutamate. L-Alanine + 2-Oxoglutarate <=> Pyruvate + L-Glutamate (R00258, EC 2.6.1.2). Catalysed by alanine-synthesizing transaminase: alaA (CACC_10780).
(S)-1-Pyrroline-5-carboxylate => L-Proline. L-Proline + NAD+ <=> (S)-1-Pyrroline-5-carboxylate + NADH + H+ (R01248, EC 1.5.1.2). Catalysed by pyrroline-5-carboxylate reductase: proC.
O-Phospho-L-serine => L-Cysteine. O-Phospho-L-serine + Hydrogen sulfide <=> L-Cysteine + Orthophosphate (R07274, EC 2.5.1.47). Catalysed by cysteine synthase: cysK1.
L-Histidinol => L-Histidine. L-Histidinol + 2 NAD+ + H2O <=> L-Histidine + 2 NADH + 2 H+ (R01158, EC 1.1.1.23). Catalysed by histidinol dehydrogenase: hisD.
L-Leucine <=> 4-Methyl-2-oxopentanoate. L-Leucine + 2-Oxoglutarate <=> 4-Methyl-2-oxopentanoate + L-Glutamate (R01090, EC 2.6.1.42). Catalysed by branched-chain amino acid aminotransferase: ilvE.

## Modules complete in this genome
Valine/isoleucine biosynthesis, pyruvate => valine / 2-oxobutanoate => isoleucine (M00019)
Serine biosynthesis, glycerate-3P => serine (M00020)
Cysteine biosynthesis, serine => cysteine (M00021)
Tryptophan biosynthesis, chorismate => tryptophan (M00023)
Histidine biosynthesis, PRPP => histidine (M00026)
Ornithine biosynthesis, glutamate => ornithine (M00028)
Citrate cycle, first carbon oxidation, oxaloacetate => 2-oxoglutarate (M00010)
Glycolysis, core module involving three-carbon compounds (M00002)
PRPP biosynthesis, ribose-5P => PRPP (M00005)
Pentose phosphate pathway, non-oxidative phase, fructose-6P => ribose-5P (M00007)
Proline biosynthesis, glutamate => proline (M00015)
Lysine biosynthesis, succinyl-DAP pathway, aspartate => lysine (M00016)
Methionine biosynthesis, aspartate => homoserine => methionine (M00017)
Threonine biosynthesis, aspartate => homoserine => threonine (M00018)
Isoleucine biosynthesis, threonine => 2-oxobutanoate => isoleucine (M00570)
Leucine biosynthesis, 2-oxoisovalerate => 2-oxoisocaproate (M00432)
Arginine biosynthesis, ornithine => arginine (M00844)
